One subsystem of Path2Models BMID000000142418, a genome-scale metabolic model of Helicobacter cetorum (strain ATCC BAA-540 / MIT 99-5656): 1 reaction and 2 genes.
The model assigns no subsystems; reactions are grouped by the KEGG pathway of their KEGG reaction, so a group may be only a fragment of its pathway. Arrows are two-way because the pipeline did not curate directions.

reaction | equation | compartment | EC | gene rule | PMID
R03966 | (3E)-2-oxohex-3-enedioate <=> (3E)-2-oxohex-3-enedioate | intracellular | 5.3.2.-, 5.3.2.6 | HCD_05890 or HCD_07130 | -

Subsystem: Dioxin degradation